Lipopolysaccharide biosynthesis in Escherichia coli PA42
Subsystem of AGORA2 Escherichia coli PA42, a genome-scale metabolic model of Escherichia coli PA42, version 2.01. It holds 30 reactions and 22 genes.

reaction | equation | compartment | EC | gene rule | PMID
KDOPSr: 3-deoxy-D-manno-octulosonic-acid 8-phosphate synthease, reversible | D-Arabinose 5-phosphate + Water + Phosphoenolpyruvate ⇌ 3-Deoxy-D-manno-octulosonate 8-phosphate + hydrogenphosphate | cytosol | 2.5.1.55 | ECPA42_RS16340 | -
KDOPP: 3-deoxy-manno-octulosonate-8-phosphatase | Water + 3-Deoxy-D-manno-octulosonate 8-phosphate → 3-Deoxy-D-manno-2-octulosonate + hydrogenphosphate | cytosol | 3.1.3.45 | ECPA42_RS05460 | -
KDOCT2: 3-deoxy-manno-octulosonate cytidylyltransferase | CTP + 3-Deoxy-D-manno-2-octulosonate → CMP-3-deoxy-D-manno-octulosonate + Diphosphate | cytosol | 2.7.7.38 | ECPA42_RS19355 | -
CDOSKT: 3-deoxy-D-manno-octulosonic acid transferase | CMP-3-deoxy-D-manno-octulosonate + KDO-lipid IV(A) ⇌ CMP + proton + KDO(2)-lipid IV(A) | cytosol | 2.4.99.13 | - | -
EDTXS1: Endotoxin Synthesis (lauroyl transferase) | Dodecanoyl-ACP (n-C12:0ACP) + KDO(2)-lipid IV(A) → acyl carrier protein + KDO(2)-lipid IV(A) with laurate | cytosol | 2.3.1.- | ECPA42_RS12660 or ECPA42_RS09670 or ECPA42_RS24985 or ECPA42_RS17675 | -
EDTXS2: Endotoxin Synthesis (myristoyl transferase) | KDO(2)-lipid IV(A) with laurate + Myristoyl-ACP (n-C14:0ACP) → acyl carrier protein + KDO(2)-lipid (A) | cytosol | 2.3.1.- | - | -
HEPT1: heptosyltransferase I (LPS core synthesis) | ADP-L-glycero-D-manno-heptose + KDO(2)-lipid (A) → ADP + proton + heptosyl-kdo2-lipidA | cytosol | 2.4.1.- | ECPA42_RS03370 | -
HEPT2: heptosyltransferase II (LPS core synthesis) | ADP-L-glycero-D-manno-heptose + heptosyl-kdo2-lipidA → ADP + proton + heptosyl-heptosyl-kdo2-lipidA | cytosol | 2.4.1.- | ECPA42_RS03375 | -
HEPK1: LPS heptose kinase I (LPS core synthesis) | ATP + heptosyl-heptosyl-kdo2-lipidA → ADP + proton + phospho-heptosyl-heptosyl-kdo2-lipidA | cytosol | 2.7.1.166 | ECPA42_RS03340 | -
HEPT3: heptosyltransferase III (LPS core synthesis) | ADP-L-glycero-D-manno-heptose + phospho-heptosyl-heptosyl-kdo2-lipidA → ADP + proton + heptosyl-phospho-heptosyl-heptosyl-kdo2-lipidA | cytosol | 2.4.1.- | ECPA42_RS03330 | -
HEPK2: LPS heptose kinase II (LPS core synthesis) | ATP + heptosyl-phospho-heptosyl-heptosyl-kdo2-lipidA → ADP + proton + phospho-heptosyl-phospho-heptosyl-heptosyl-kdo2-lipidA | cytosol | 2.7.1.167 | ECPA42_RS03350 | -
MOAT3C: 3-deoxy-D-manno-octulosonic acid transferase III (LPS core biosynthesis) | CMP-3-deoxy-D-manno-octulosonate + phospho-heptosyl-phospho-heptosyl-heptosyl-kdo2-lipidA → CMP + proton + kdo-phospho-heptosyl-phospho-heptosyl-heptosyl-kdo2-lipidA | cytosol | 2.4.99.12 | - | -
RHAT1: rhamnosyltransferase I (LPS core biosynthesis) | dTDP-L-rhamnose + kdo-phospho-heptosyl-phospho-heptosyl-heptosyl-kdo2-lipidA → dTDP + proton + inner core oligosaccharide lipid A (E coli) | cytosol | 2.4.1.- | - | -
GLCTR1: glucosyltransferase I (LPS core synthesis) | inner core oligosaccharide lipid A (E coli) + UDPglucose → glucosyl-inner core oligosaccharide lipid A + proton + UDP | cytosol | 2.4.1.- | ECPA42_RS03335 | -
GALT1: galactosyltransferase I (LPS core synthesis) | glucosyl-inner core oligosaccharide lipid A + UDPglucose → galactosyl-glucosyl-inner core oligosaccharide lipid A + proton + UDP | cytosol | 2.4.1.- | - | -
GLCTR2: glucosyltransferase II (LPS core synthesis) | galactosyl-glucosyl-inner core oligosaccharide lipid A + UDPglucose → glucosyl-galactosyl-glucosyl-inner core oligosaccharide lipid A + proton + UDP | cytosol | 2.4.1.- | ECPA42_RS03345 | -
GLCTR3: glucosyltransferase III (LPS core synthesis) | glucosyl-galactosyl-glucosyl-inner core oligosaccharide lipid A + UDPglucose → glucosyl-glucosyl-galactosyl-glucosyl-inner core oligosaccharide lipid A + proton + UDP | cytosol | 2.4.1.- | - | -
HEPT4: heptosyltransferase IV (LPS core synthesis) | ADP-L-glycero-D-manno-heptose + glucosyl-glucosyl-galactosyl-glucosyl-inner core oligosaccharide lipid A → ADP + core oligosaccharide lipid A + proton | cytosol | 2.4.1.56 | ECPA42_RS03360 | -
MOAT: 3-deoxy-D-manno-octulosonic acid transferase | CMP-3-deoxy-D-manno-octulosonate + 2,3,23-Tetrakis(beta-hydroxymyristoyl)-D-glucosaminyl-1,6-beta-D-glucosamine 1,4-bisphosphate → CMP + proton + KDO-lipid IV(A) | cytosol | 2.4.99.12 | - | -
S7PIr: sedoheptulose 7-phosphate isomerase (reversible) | Sedoheptulose 7-phosphate ⇌ D-Glycero-D-manno-heptose 7-phosphate | cytosol | 5.3.1.- | - | -
GMHEPK: D-glycero-D-manno-heptose 7-phosphate kinase | ATP + D-Glycero-D-manno-heptose 7-phosphate → ADP + D-Glycero-D-manno-heptose 1,7-bisphosphate + proton | cytosol | 2.7.1.167, 2.7.7.70 | - | -
GMHEPPA: D-glycero-D-manno-heptose 1,7-bisphosphate phosphatase | D-Glycero-D-manno-heptose 1,7-bisphosphate + Water → D-Glycero-D-manno-heptose 1-phosphate + hydrogenphosphate | cytosol | 3.1.3.82, 3.1.3.83 | ECPA42_RS23295 | -
GMHEPAT: D-glycero-D-manno-hepose 1-phosphate adenyltransferase | ATP + D-Glycero-D-manno-heptose 1-phosphate + proton → ADP-D-glycero-D-manno-heptose + Diphosphate | cytosol | 2.7.1.167, 2.7.7.70 | - | -
AGMHE: ADP-D-glycero-D-manno-heptose epimerase | ADP-D-glycero-D-manno-heptose → ADP-L-glycero-D-manno-heptose | cytosol | 5.1.3.20 | ECPA42_RS03380 | -
TDPDRRr: dTDP-4-dehydrorhamnose reductase, reversible | dTDP-4-dehydro-6-deoxy-L-mannose(2-) + proton + Nicotinamide adenine dinucleotide phosphate - reduced ⇌ dTDP-L-rhamnose + Nicotinamide adenine dinucleotide phosphate | cytosol | 1.1.1.133 | - | -
UHGADA: UDP-3-O-acetylglucosamine deacetylase | Water + UDP-3-O-(3-hydroxytetradecanoyl)-N-acetylglucosamine → Acetate + UDP-3-O-(3-hydroxytetradecanoyl)-D-glucosamine | cytosol | 3.5.1.108 | ECPA42_RS23795 | -
U23GAAT: UDP-3-O-(3-hydroxymyristoyl)glucosamine acyltransferase | (R)-3-Hydroxytetradecanoyl-[acyl-carrier protein] + UDP-3-O-(3-hydroxytetradecanoyl)-D-glucosamine → acyl carrier protein + proton + UDP-2,3-bis(3-hydroxytetradecanoyl)glucosamine | cytosol | 2.3.1.191 | ECPA42_RS23405 | -
LPADSS: Lipid A disaccaride synthase | 2,3-Bis(3-hydroxytetradecanoyl)-beta-D-glucosaminyl 1-phosphate + UDP-2,3-bis(3-hydroxytetradecanoyl)glucosamine → proton + Lipid A Disaccharide + UDP | cytosol | 2.4.1.182 | ECPA42_RS23390 | -
TDSK: Tetraacyldisaccharide 4kinase | ATP + Lipid A Disaccharide → ADP + proton + 2,3,23-Tetrakis(beta-hydroxymyristoyl)-D-glucosaminyl-1,6-beta-D-glucosamine 1,4-bisphosphate | cytosol | 2.7.1.130 | ECPA42_RS19370 | -
USHD: UDP-sugar hydrolase | Water + UDP-2,3-bis(3-hydroxytetradecanoyl)glucosamine → 2 proton + 2,3-Bis(3-hydroxytetradecanoyl)-beta-D-glucosaminyl 1-phosphate + UMP | cytosol | 3.6.1.45 | ECPA42_RS21475 | -